# Taurine and hypotaurine metabolism - Brevibacillus sp. HD3.3A
KEGG pathway breh00430
Organism: Brevibacillus sp. HD3.3A (Prokaryotes > Bacteria > Bacilli > Brevibacillus)
The steps and any description are KEGG's general ones. This genome's genes are matched to them by orthology.
Only part of this genome's gene assignments is listed here.
Class: Metabolism > Metabolism of other amino acids

[Reactions]
- Acetyl-CoA <=> Acetyl phosphate. Acetyl-CoA + Orthophosphate <=> CoA + Acetyl phosphate (R00230, EC 2.3.1.8). Catalysed by putative phosphotransacetylase: pduL (HP435_27200).
- Taurine => 5-L-Glutamyl-taurine. (5-L-Glutamyl)-peptide + Taurine <=> Peptide + 5-L-Glutamyl-taurine (R01687, EC 2.3.2.2). Catalysed by gamma-glutamyltranspeptidase / glutathione hydrolase: ggt (HP435_03410), ggt (HP435_17415), ggt (HP435_26970).
- L-Alanine <=> Pyruvate. L-Alanine + NAD+ + H2O <=> Pyruvate + Ammonia + NADH + H+ (R00396, EC 1.4.1.1). Catalysed by alanine dehydrogenase: ald (HP435_12315), ald (HP435_24145).

[Modules complete in this genome]
- Phosphate acetyltransferase-acetate kinase pathway, acetyl-CoA => acetate (M00579)
